A KEGG organism pathway
Organism: Enterobacterales bacterium endosymbiont of Anomoneura mori (Prokaryotes > Bacteria > Enterobacteria > unclassified Enterobacterales)
Genes are placed on KEGG's reference pathway by orthology. The organism may not use every step.
Only part of this genome's gene assignments is listed here.

Reaction sequence 1 (genes listed for only part of it):
(1) Pimeloyl-[acyl-carrier protein] => 8-Amino-7-oxononanoate. Reaction R10124.
(2) New starting compound: Pimeloyl-CoA => 8-Amino-7-oxononanoate. Reaction R03210.
(3) 8-Amino-7-oxononanoate => 7,8-Diaminononanoate. S-Adenosyl-L-methionine + 8-Amino-7-oxononanoate <=> S-Adenosyl-4-methylthio-2-oxobutanoate + 7,8-Diaminononanoate (R03231, EC 2.6.1.62). Catalysed by adenosylmethionine---8-amino-7-oxononanoate aminotransferase: bioA (SSAmo_1770).
(4) 7,8-Diaminononanoate => Dethiobiotin. ATP + 7,8-Diaminononanoate + CO2 <=> ADP + Orthophosphate + Dethiobiotin (R03182, EC 6.3.3.3). Catalysed by dethiobiotin synthetase: bioD (SSAmo_1790).
(5) Dethiobiotin => Biotin. Dethiobiotin + Sulfur donor + 2 S-Adenosyl-L-methionine + 2 e- + 2 H+ <=> Biotin + 2 L-Methionine + 2 5'-Deoxyadenosine (R01078, EC 2.8.1.6). Catalysed by biotin synthase: bioB (SSAmo_1780).

Further reactions:
- Uroporphyrinogen III => Precorrin 2. 2 S-Adenosyl-L-methionine + Uroporphyrinogen III <=> 2 S-Adenosyl-L-homocysteine + Precorrin 2 (R03194, EC 2.1.1.107). Catalysed by uroporphyrin-III C-methyltransferase / precorrin-2 dehydrogenase / sirohydrochlorin ferrochelatase: cysG (SSAmo_0840).
- Precorrin 2 => Sirohydrochlorin. Precorrin 2 + NAD+ <=> Sirohydrochlorin + NADH + H+ (R03947, EC 1.3.1.76). Catalysed by uroporphyrin-III C-methyltransferase / precorrin-2 dehydrogenase / sirohydrochlorin ferrochelatase: cysG.
- L-Glutamate => L-Glutamyl-tRNA(Glu). tRNA(Glu) + L-Glutamate + ATP <=> L-Glutamyl-tRNA(Glu) + Diphosphate + AMP (R05578, EC 6.1.1.17). Catalysed by glutamyl-tRNA synthetase: gltX (SSAmo_1890).
- Porphobilinogen => Hydroxymethylbilane. 4 Porphobilinogen + H2O <=> Hydroxymethylbilane + 4 Ammonia (R00084, EC 2.5.1.61). Catalysed by hydroxymethylbilane synthase: hemC (SSAmo_0790).
- GTP => 2,5-Diamino-6-(5-phospho-D-ribosylamino)pyrimidin-4(3H)-one. GTP + 4 H2O <=> Formate + 2,5-Diamino-6-(5-phospho-D-ribosylamino)pyrimidin-4(3H)-one + 2 Orthophosphate (R00425, EC 3.5.4.25). Catalysed by GTP cyclohydrolase II: ribA (SSAmo_1580).
- 2,5-Diamino-6-(5-phospho-D-ribosylamino)pyrimidin-4(3H)-one => 5-Amino-6-(5'-phosphoribosylamino)uracil. 2,5-Diamino-6-(5-phospho-D-ribosylamino)pyrimidin-4(3H)-one + H2O <=> 5-Amino-6-(5'-phosphoribosylamino)uracil + Ammonia (R03459, EC 3.5.4.26). Catalysed by diaminohydroxyphosphoribosylaminopyrimidine deaminase / 5-amino-6-(5-phosphoribosylamino)uracil reductase: ribD (SSAmo_2130).
- 5-Amino-6-(5'-phosphoribosylamino)uracil => 5-Amino-6-(5'-phospho-D-ribitylamino)uracil. 5-Amino-6-(5'-phospho-D-ribitylamino)uracil + NADP+ <=> 5-Amino-6-(5'-phosphoribosylamino)uracil + NADPH + H+ (R03458, EC 1.1.1.193). Catalysed by diaminohydroxyphosphoribosylaminopyrimidine deaminase / 5-amino-6-(5-phosphoribosylamino)uracil reductase: ribD.
- 5-Amino-6-(1-D-ribitylamino)uracil + L-3,4-Dihydroxybutan-2-one 4-phosphate => 6,7-Dimethyl-8-(D-ribityl)lumazine. 5-Amino-6-(1-D-ribitylamino)uracil + L-3,4-Dihydroxybutan-2-one 4-phosphate <=> 6,7-Dimethyl-8-(D-ribityl)lumazine + 2 H2O + Orthophosphate (R04457, EC 2.5.1.78). Catalysed by 6,7-dimethyl-8-ribityllumazine synthase: ribE (SSAmo_2120).
- Sirohydrochlorin => Siroheme. Siroheme + 2 H+ <=> Fe2+ + Sirohydrochlorin (R02864, EC 4.99.1.4). Catalysed by uroporphyrin-III C-methyltransferase / precorrin-2 dehydrogenase / sirohydrochlorin ferrochelatase: cysG.
- 8-Amino-7-(carboxyamino)nonanoate => Dethiobiotin. 8-Amino-7-(carboxyamino)nonanoate + ATP <=> Dethiobiotin + ADP + Orthophosphate (R12934, EC 6.3.3.3). Catalysed by dethiobiotin synthetase: bioD.
- Enzyme N6-(dihydrolipoyl)lysine <=> Enzyme N6-(lipoyl)lysine. Enzyme N6-(dihydrolipoyl)lysine + NAD+ <=> Enzyme N6-(lipoyl)lysine + NADH + H+ (R07618, EC 1.8.1.4). Catalysed by dihydrolipoyl dehydrogenase: lpdA (SSAmo_0200).
- L-Cysteine => [Enzyme]-S-sulfanylcysteine. [Enzyme]-cysteine + L-Cysteine <=> [Enzyme]-S-sulfanylcysteine + L-Alanine (R07460, EC 2.8.1.7). Catalysed by cysteine desulfurase: iscS (SSAmo_0830).

This pathway is Biosynthesis of cofactors - Enterobacterales bacterium endosymbiont of Anomoneura mori.
KEGG pathway ebo01240
Class: Pathway map
